Pyrimidine metabolism in Simkania negevensis Z
Subsystem of KBase model GCF_000237205.1, a genome-scale metabolic model of Simkania negevensis Z. It holds 35 reactions and 21 genes.
The model file names no subsystems; reactions are grouped by the subsystem or pathway that their identifiers have in BiGG, VMH, KEGG or MetaCyc, so a group may be only a fragment of its pathway.

reaction | equation | compartment | EC | gene rule | PMID
rxn00364_c0: ATP:CMP phosphotransferase | ATP + CMP + H+ <=> ADP + CDP | cytosol | 2.7.4.14, 2.7.4.25 | SNE_RS11015 | -
rxn06076_c0: 2'-Deoxycytidine diphosphate:oxidized-thioredoxin 2'-oxidoreductase | CDP + trdrd => H2O + dCDP + trdox | cytosol | 1.17.4.1 | SNE_RS08520 or SNE_RS08515 | -
rxn01673_c0: ATP:dCDP phosphotransferase | ATP + dCDP <=> ADP + dCTP | cytosol | 2.7.4.6 | SNE_RS09960 | -
rxn01672_c0: dCTP aminohydrolase | H2O + H+ + dCTP => NH3 + dUTP | cytosol | 3.5.4.13 | SNE_RS07520 | -
rxn01678_c0: ATP:dUDP phosphotransferase | ATP + dUDP <=> ADP + dUTP | cytosol | 2.7.4.6 | SNE_RS09960 | -
rxn01519_c0: dUTP nucleotidohydrolase | H2O + dUTP => PPi + 2 H+ + dUMP | cytosol | 3.6.1.19, 3.6.1.23 | SNE_RS02705 | -
rxn01518_c0: ATP:deoxyuridine 5'-phosphotransferase | ATP + Deoxyuridine <=> ADP + H+ + dUMP | cytosol | 2.7.1.21 | SNE_RS03090 | -
rxn01521_c0: 2'-Deoxyuridine 5'-monophosphate phosphohydrolase | H2O + dUMP => Phosphate + Deoxyuridine | cytosol | 3.1.3.5 | SNE_RS03470 | -
rxn04464_c0: 5,10-methylenetetrahydrofolate,NADPH:dUMP C-methyltransferase | 5-10-Methylenetetrahydrofolate + dUMP + FADH2 => FAD + H+ + Tetrahydrofolate + dTMP | cytosol | 2.1.1.148 | - | -
rxn01143_c0: ATP:thymidine 5'-phosphotransferase | ATP + Thymidine <=> ADP + H+ + dTMP | cytosol | 2.7.1.21 | SNE_RS03090 | -
rxn01513_c0: ATP:dTMP phosphotransferase | ATP + H+ + dTMP <=> ADP + dTDP | cytosol | 2.7.4.12, 2.7.4.13, 2.7.4.9 | SNE_RS07320 | -
rxn01512_c0: ATP:dTDP phosphotransferase | ATP + dTDP <=> ADP + TTP | cytosol | 2.7.4.6 | SNE_RS09960 | -
rxn01219_c0: ATP:dCMP phosphotransferase | ATP + H+ + dCMP <=> ADP + dCDP | cytosol | 2.7.4.14, 2.7.4.25 | SNE_RS11015 | -
rxn05289_c0: NADPH:oxidized-thioredoxin oxidoreductase | NADPH + H+ + trdox <=> NADP + trdrd | cytosol | 1.6.4.5, 1.8.1.9 | SNE_RS04585 | -
rxn06075_c0: 2'-Deoxyuridine 5'-diphosphate:oxidized-thioredoxin 2'-oxidoreductase | UDP + trdrd => H2O + dUDP + trdox | cytosol | 1.17.4.1 | SNE_RS08520 or SNE_RS08515 | -
rxn00409_c0: ATP:CDP phosphotransferase | ATP + CDP <=> ADP + CTP | cytosol | 2.7.4.6 | SNE_RS09960 | -
rxn00410_c0: UTP:ammonia ligase(ADP-forming) | ATP + NH3 + UTP <=> ADP + Phosphate + CTP + 2 H+ | cytosol | 6.3.4.2 | SNE_RS05165 | -
rxn00407_c0: CTP aminohydrolase | H2O + CTP + H+ => NH3 + UTP | cytosol | 3.5.4.13 | SNE_RS07520 | -
rxn00412_c0: UTP:L-glutamine amido-ligase (ADP-forming) | H2O + ATP + L-Glutamine + UTP => ADP + Phosphate + L-Glutamate + CTP + 2 H+ | cytosol | 6.3.4.2 | SNE_RS05165 | -
rxn00368_c0: UTP:cytidine 5'-phosphotransferase | UTP + Cytidine <=> UDP + CMP + H+ | cytosol | 2.7.1.48 | SNE_RS05360 | -
rxn00117_c0: ATP:UDP phosphotransferase | ATP + UDP <=> ADP + UTP | cytosol | 2.7.4.6 | SNE_RS09960 | -
rxn00707_c0: ITP:cytidine 5'-phosphotransferase | ITP + Cytidine <=> CMP + H+ + IDP | cytosol | 2.7.1.48 | SNE_RS11015 | -
rxn00715_c0: ITP:uridine 5'-phosphotransferase | ITP + Uridine <=> H+ + IDP + UMP | cytosol | 2.7.1.48 | SNE_RS05360 | -
rxn00713_c0: GTP:uridine 5'-phosphotransferase | GTP + Uridine <=> GDP + H+ + UMP | cytosol | 2.7.1.48 | SNE_RS05360 | -
rxn00709_c0: ATP:uridine 5'-phosphotransferase | ATP + Uridine <=> ADP + H+ + UMP | cytosol | 2.7.1.48 | SNE_RS05360 | -
rxn00212_c0: UDP-glucose glucophosphohydrolase | 2 H+ + Glucose-1-phosphate + UMP => H2O + UDP-glucose | cytosol | 3.6.1.45, 3.6.1.8, 3.6.1.9 | - | -
rxn00119_c0: ATP:UMP phosphotransferase | ATP + H+ + UMP => ADP + UDP | cytosol | 2.7.4.14, 2.7.4.22, 2.7.4.4 | - | -
rxn00369_c0: GTP:cytidine 5'-phosphotransferase | GTP + Cytidine <=> GDP + CMP + H+ | cytosol | 2.7.1.-, 2.7.1.48 | SNE_RS05360 | -
rxn00776_c0: uracil hydro-lyase (adding D-ribose 5-phosphate;pseudouridine-5'-phosphate-forming) | Uracil + ribose-5-phosphate => H2O + Pseudouridine 5'-phosphate | cytosol | 3.2.-.-, 4.2.1.70 | (SNE_RS08305 and SNE_RS09655 and SNE_RS09180 and SNE_RS09015) or (SNE_RS02075 and SNE_RS06190 and SNE_RS04675 and SNE_RS09895) | -
rxn00711_c0: UMP:diphosphate phospho-alpha-D-ribosyltransferase | Uracil + PRPP => PPi + H+ + UMP | cytosol | 2.4.2.9 | SNE_RS06685 | -
rxn00365_c0: ATP:cytidine 5'-phosphotransferase | ATP + Cytidine <=> ADP + CMP + H+ | cytosol | 2.7.1.-, 2.7.1.213, 2.7.1.48 | SNE_RS05360 | -
rxn01465_c0: (S)-Dihydroorotate amidohydrolase | H+ + N-Carbamoyl-L-aspartate => H2O + S-Dihydroorotate | cytosol | 3.5.2.3 | - | -
rxn01361_c0: (S)-dihydroorotate:NAD+ oxidoreductase | NAD + S-Dihydroorotate => NADH + H+ + Orotate | cytosol | 1.3.1.14, 1.3.3.2 | - | -
rxn01362_c0: Orotidine-5'-phosphate:diphosphate phospho-alpha-D-ribosyl-transferase | PRPP + Orotate => PPi + H+ + Orotidylic acid | cytosol | 2.4.2.10 | - | -
rxn00710_c0: orotidine-5'-phosphate carboxy-lyase (UMP-forming) | H+ + Orotidylic acid => CO2 + UMP | cytosol | 4.1.1.23 | - | -